One subsystem of AGORA 1.03 Bifidobacterium bifidum S17, a genome-scale metabolic model of Bifidobacterium bifidum S17: 4 reactions and 1 gene.

reaction | equation | compartment | EC | gene rule | PMID
Alpha-galactosidase (EC 3.2.1.22) | H2O + mannotriose (beta-1,4) <-> D-Galactose + Melibiose | cytosol | - | 883062.8.peg.1838 | -
a-galactosidase (stachyose) | H2O + Stachyose <-> D-Galactose + Raffinose | cytosol | - | 883062.8.peg.1838 | -
Raffinose galactohydrolase | H2O + Raffinose -> D-Galactose + Sucrose | cytosol | 3.2.1, 3.2.1.22 | 883062.8.peg.1838 | -
a-galactosidase (melibiose) | H2O + Melibiose -> D-Galactose + D-glucose | cytosol | 3.2.1.22 | 883062.8.peg.1838 | -

Subsystem: Plant polysaccharide degradation